A KEGG organism pathway
Organism: Leptospira interrogans serovar Lai IPAV (Prokaryotes > Bacteria > Spirochaetota > Leptospira)
The steps and any description are KEGG's general ones. This genome's genes are matched to them by orthology.

Reaction sequence 1
Step 1: 5-(2-Hydroxyethyl)-4-methylthiazole => 4-Methyl-5-(2-phosphooxyethyl)thiazole. ATP + 5-(2-Hydroxyethyl)-4-methylthiazole <=> ADP + 4-Methyl-5-(2-phosphooxyethyl)thiazole (R04448, EC 2.7.1.50). Catalysed by hydroxyethylthiazole kinase: thiM (LIF_A2698).
Step 2: New starting compound: 4-Amino-5-hydroxymethyl-2-methylpyrimidine => 4-Amino-2-methyl-5-(phosphooxymethyl)pyrimidine. ATP + 4-Amino-5-hydroxymethyl-2-methylpyrimidine <=> ADP + 4-Amino-2-methyl-5-(phosphooxymethyl)pyrimidine (R03471, EC 2.7.1.49). Catalysed by hydroxymethylpyrimidine/phosphomethylpyrimidine kinase: thiD (LIF_A0118).
Step 3: 4-Amino-2-methyl-5-(phosphooxymethyl)pyrimidine => 4-Amino-5-hydroxymethyl-2-methylpyrimidine diphosphate. ATP + 4-Amino-2-methyl-5-(phosphooxymethyl)pyrimidine <=> ADP + 4-Amino-5-hydroxymethyl-2-methylpyrimidine diphosphate (R04509, EC 2.7.4.7). Catalysed by hydroxymethylpyrimidine/phosphomethylpyrimidine kinase: thiD.
Step 4: 4-Amino-5-hydroxymethyl-2-methylpyrimidine diphosphate + 4-Methyl-5-(2-phosphooxyethyl)thiazole => Thiamin monophosphate. 4-Amino-5-hydroxymethyl-2-methylpyrimidine diphosphate + 4-Methyl-5-(2-phosphooxyethyl)thiazole <=> Diphosphate + Thiamin monophosphate (R03223, EC 2.5.1.3). Catalysed by thiamine-phosphate pyrophosphorylase: thiE (LIF_A1608).

Reaction sequence 2 (genes listed for only part of it)
Step 1: Glycine + NAD+ => ADP-5-ethyl-4-methylthiazole-2-carboxylate. Reaction R12026. No gene is listed for this step.
Step 2: ADP-5-ethyl-4-methylthiazole-2-carboxylate => 2-(2-Carboxy-4-methylthiazol-5-yl)ethyl phosphate. Reaction R10711. No gene is listed for this step.
Step 3: New starting compound: Aminoimidazole ribotide => 4-Amino-2-methyl-5-(phosphooxymethyl)pyrimidine. Aminoimidazole ribotide + S-Adenosyl-L-methionine <=> 4-Amino-2-methyl-5-(phosphooxymethyl)pyrimidine + 5'-Deoxyadenosine + L-Methionine + Formate + CO (R03472, EC 4.1.99.17). Catalysed by phosphomethylpyrimidine synthase: thiC (LIF_A0794).
Step 4: 4-Amino-2-methyl-5-(phosphooxymethyl)pyrimidine => 4-Amino-5-hydroxymethyl-2-methylpyrimidine diphosphate. Reaction R04509 (thiD), as in step 3 of reaction sequence 1.
Step 5: 4-Amino-5-hydroxymethyl-2-methylpyrimidine diphosphate + 2-(2-Carboxy-4-methylthiazol-5-yl)ethyl phosphate => Thiamin monophosphate. 4-Amino-5-hydroxymethyl-2-methylpyrimidine diphosphate + 2-(2-Carboxy-4-methylthiazol-5-yl)ethyl phosphate <=> Thiamin monophosphate + Diphosphate + CO2 (R10712, EC 2.5.1.3). Catalysed by thiamine-phosphate pyrophosphorylase: thiE.
Step 6: Thiamin monophosphate => Thiamin diphosphate. ATP + Thiamin monophosphate <=> ADP + Thiamin diphosphate (R00617, EC 2.7.4.16). Catalysed by thiamine-monophosphate kinase: thiL (LIF_A2734).

Further reactions
* Thiamin monophosphate => Thiamine. Thiamin monophosphate + H2O <=> Thiamine + Orthophosphate (R02135, EC 3.1.3.100). Catalysed by ribosome biogenesis GTPase / thiamine phosphate phosphatase: LIF_A0122, LIF_A3193.
* Thiamin diphosphate => Thiamin monophosphate. Thiamin diphosphate + H2O <=> Thiamin monophosphate + Orthophosphate (R00615, EC 3.6.1.-). Catalysed by ribosome biogenesis GTPase / thiamine phosphate phosphatase: LIF_A0122, LIF_A3193.
* Thiamin diphosphate => Thiamin triphosphate. Thiamin diphosphate + ADP <=> Thiamin triphosphate + AMP (R11319, EC 2.7.4.3). Catalysed by adenylate kinase: adk (LIF_A0622).
* D-Glyceraldehyde 3-phosphate + Pyruvate => 1-Deoxy-D-xylulose 5-phosphate. Pyruvate + D-Glyceraldehyde 3-phosphate <=> 1-Deoxy-D-xylulose 5-phosphate + CO2 (R05636, EC 2.2.1.7). Catalysed by 1-deoxy-D-xylulose-5-phosphate synthase: dxs (LIF_A2632).
* [Enzyme]-cysteine + L-Cysteine => [Enzyme]-S-sulfanylcysteine. [Enzyme]-cysteine + L-Cysteine <=> [Enzyme]-S-sulfanylcysteine + L-Alanine (R07460, EC 2.8.1.7). Catalysed by cysteine desulfurase: nifS (LIF_A1851).

The pathway described above: Thiamine metabolism - Leptospira interrogans serovar Lai IPAV
KEGG pathway lie00730
Class: Metabolism > Metabolism of cofactors and vitamins

Modules complete in this genome
* Thiamine salvage pathway, HMP/HET => TMP (M00899)
